De Novo Triacylglycerol Biosynthesis TG(16:0/16:1(9Z)/22:0) (SMP0095960, PW096983)

Organism: Drosophila melanogaster
Category: Metabolic

Description:
A triglyceride (TG, triacylglycerol, TAG, or triacylglyceride) is an ester derived from glycerol and three fatty acids. Triglycerides are the main constituents of body fat in humans and other animals, as well as vegetable fat (Wikipedia). De novo biosynthesis of triglycerides is also known as the phosphatidic acid pathway. All membrane-localized enzymes are coloured dark green in the image. First, dihydroxyacetone phosphate (or glycerone phosphate) from glycolysis is used by the cytoplasmic enzyme glycerol-3-phosphate dehydrogenase [NAD(+)] to synthesize sn-glycerol 3-phosphate. Second, the mitochondrial outer membrane enzyme glycerol-3-phosphate acyltransferase esterifies an acyl-group to the sn-1 position of sn-glycerol 3-phosphate to form 1-acyl-sn-glycerol 3-phosphate (lysophosphatidic acid or LPA). The next three steps are localized to the endoplasmic reticulum membrane. The enzyme 1-acyl-sn-glycerol-3-phosphate acyltransferase converts LPA into phosphatidic acid (1,2-diacyl-sn-glycerol 3-phosphate) by esterifying an acyl-group to the sn-2 position of the glycerol backbone. Next, phosphatidate phosphatase catalyzes the conversion of phosphatidic acid into diacylglycerol. Last, the enzyme diacylglycerol O-acyltransferase synthesizes triacylglycerol from diacylglycerol and a fatty acyl-CoA.

Steps:
1. NADH + Dihydroxyacetone phosphate + Hydrogen Ion => NAD + Glycerol 3-phosphate; catalyst: Glycerol-3-phosphate dehydrogenase [NAD(+)], cytoplasmic (Gpdh)
2. Palmityl-CoA + Glycerol 3-phosphate => Coenzyme A + LPA(16:0/0:0); catalyst: BcDNA.GH07066 (mino)
3. Transport: LPA(16:0/0:0) [Mitochondrial Outer Membrane] => LPA(16:0/0:0) [Endoplasmic Reticulum Membrane]
4. LPA(16:0/0:0) + Palmitoleyl-CoA => Coenzyme A + PA(16:0/16:1(9Z)); catalyst: 1-acyl-sn-glycerol-3-phosphate acyltransferase (Agpat1)
5. Water + PA(16:0/16:1(9Z)) => DG(16:0/16:1(9Z)/0:0) + Phosphate; catalyst: Phosphatidate phosphatase (wun)
6. Docosanoyl-CoA + DG(16:0/16:1(9Z)/0:0) => Coenzyme A + TG(16:0/16:1(9Z)/22:0); catalyst: O-acyltransferase (CG8112)

Linked pathways:
Glycolysis via Dihydroxyacetone phosphate

Proteins:
Putative phosphatidate phosphatase (wun, Q9V576); BcDNA.GH07066 (mino, Q9Y137); O-acyltransferase (CG8112, Q8MYW9); 1-acyl-sn-glycerol-3-phosphate acyltransferase (Agpat1, Q9VYJ4); Glycerol-3-phosphate dehydrogenase [NAD(+)], cytoplasmic (Gpdh, Q9VML0)

Metabolites:
Coenzyme A; DG(16:0/16:1(9Z)/0:0); Dihydroxyacetone phosphate; Docosanoyl-CoA; Glycerol 3-phosphate; Hydrogen Ion; LPA(16:0/0:0); NAD; NADH; PA(16:0/16:1(9Z)); Palmitoleyl-CoA; Palmityl-CoA; Phosphate; TG(16:0/16:1(9Z)/22:0); Water